De Novo Triacylglycerol Biosynthesis TG(i-20:0/a-17:0/i-19:0) (SMP0107482, PW108523)

Organism: Rattus norvegicus
Category: Metabolic

Description:
A triglyceride (TG, triacylglycerol, TAG, or triacylglyceride) is an ester derived from glycerol and three fatty acids. Triglycerides are the main constituents of body fat in humans and other animals, as well as vegetable fat. They are also present in the blood to enable the bidirectional transference of adipose fat and blood glucose from the liver, and are a major component of human skin oils (Wikipedia). De novo biosynthesis of triglycerides is also known as the phosphatidic acid pathway, and it is mainly associated with the liver and adipose tissue. All membrane-localized enzymes are coloured dark green in the image. First, dihydroxyacetone phosphate (or glycerone phosphate) from glycolysis is used by the cytosolic enzyme glycerol-3-phosphate dehydrogenase [NAD(+)] to synthesize sn-glycerol 3-phosphate. Second, the mitochondrial outer membrane enzyme glycerol-3-phosphate acyltransferase esterifies an acyl-group to the sn-1 position of sn-glycerol 3-phosphate to form 1-acyl-sn-glycerol 3-phosphate (lysophosphatidic acid or LPA). The next three steps are localized to the endoplasmic reticulum membrane. The enzyme 1-acyl-sn-glycerol-3-phosphate acyltransferase converts LPA into phosphatidic acid (1,2-diacyl-sn-glycerol 3-phosphate) by esterifying an acyl-group to the sn-2 position of the glycerol backbone. Next, magnesium-dependent phosphatidate phosphatase catalyzes the conversion of phosphatidic acid into diacylglycerol. Last, the enzyme diacylglycerol O-acyltransferase synthesizes triacylglycerol from diacylglycerol and a fatty acyl-CoA.

Reactions and transport:
1. NADH + Dihydroxyacetone phosphate + Hydrogen Ion => NAD + Glycerol 3-phosphate; catalysed by Glycerol-3-phosphate dehydrogenase [NAD(+)], cytoplasmic (Gpd1l)
2. Isoeicosanoyl-CoA + Glycerol 3-phosphate => Coenzyme A + LPA(i-20:0/0:0); catalysed by Glycerol-3-phosphate acyltransferase 2, mitochondrial (Gpat2)
3. Transport: LPA(i-20:0/0:0) [Mitochondrial Outer Membrane] => LPA(i-20:0/0:0) [Endoplasmic Reticulum Membrane]
4. Anteisoheptadecanoyl-CoA + LPA(i-20:0/0:0) => Coenzyme A + PA(i-20:0/a-17:0); catalysed by 1-acylglycerol-3-phosphate O-acyltransferase 1
5. Water + PA(i-20:0/a-17:0) => DG(i-20:0/a-17:0/0:0) + Phosphate; catalysed by Lipin 2
6. DG(i-20:0/a-17:0/0:0) + Isononadecanoyl-CoA => Coenzyme A + TG(i-20:0/a-17:0/i-19:0); catalysed by Diacylglycerol O-acyltransferase (Dgat1)

Linked pathways:
Glycolysis via Dihydroxyacetone phosphate

Proteins:
Glycerol-3-phosphate dehydrogenase [NAD(+)] (Gpd1l, D3ZAP9); Glycerol-3-phosphate acyltransferase 2, mitochondrial (Gpat2, D3ZI76); 1-acylglycerol-3-phosphate O-acyltransferase 1; Lipin 2; Diacylglycerol O-acyltransferase 1 (Dgat1, Q9ERM3)

Metabolites:
Anteisoheptadecanoyl-CoA; Coenzyme A; DG(i-20:0/a-17:0/0:0); Dihydroxyacetone phosphate; Glycerol 3-phosphate; Hydrogen Ion; Isoeicosanoyl-CoA; Isononadecanoyl-CoA; LPA(i-20:0/0:0); NAD; NADH; PA(i-20:0/a-17:0); Phosphate; TG(i-20:0/a-17:0/i-19:0); Water